Methane metabolism in an organism or community that the file does not name
Subsystem of BR_LR_Cellulose (itsamit/BovineGut), a genome-scale metabolic model of an organism or community that the file does not name. It holds 4 reactions and 6 genes.
The model file names no subsystems; reactions are grouped by the subsystem or pathway that their identifiers have in BiGG, VMH, KEGG or MetaCyc, so a group may be only a fragment of its pathway.

1. D fructose 1 6 bisphosphate D glyceraldehyde 3 phosphate lyase glycerone phosphate forming (rxn00786_c0br), EC 4.1.2.13
   D-fructose-1,6-bisphosphate ⇌ Glycerone-phosphate + Glyceraldehyde3-phosphate  (c0br)
   Genes: fig|6666666.1104739.peg.1806

2. ATP:D-fructose-6-phosphate 1-phosphotransferase (rxn00545_c0lr), EC 2.7.1.11
   ATP + D-fructose-6-phosphate ⇌ ADP + H+ + D-fructose-1,6-bisphosphate  (c0lr)
   Genes: fig|6666666.1104740.peg.810 or fig|6666666.1104740.peg.1724 or fig|6666666.1104740.peg.1838

3. D-Fructose-1,6-bisphosphate 1-phosphohydrolase (rxn00549_c0lr), EC 3.1.3.11
   H2O + D-fructose-1,6-bisphosphate → Phosphate + D-fructose-6-phosphate  (c0lr)
   Genes: fig|6666666.1104740.peg.2008

4. D fructose 1 6 bisphosphate D glyceraldehyde 3 phosphate lyase glycerone phosphate forming (rxn00786_c0lr), EC 4.1.2.13
   D-fructose-1,6-bisphosphate ⇌ Glycerone-phosphate + Glyceraldehyde3-phosphate  (c0lr)
   Genes: fig|6666666.1104740.peg.971

Genes: fig|6666666.1104739.peg.1806, fig|6666666.1104740.peg.810, fig|6666666.1104740.peg.1724, fig|6666666.1104740.peg.1838, fig|6666666.1104740.peg.2008, fig|6666666.1104740.peg.971